One subsystem of S1SBMLmodel (Benjamin-Reyes-S/Microbiome_Knowledge_Graph_Use_Cases), a genome-scale metabolic model of Homo sapiens: 9 reactions and 21 genes.

reaction | equation | compartment | EC | gene rule | PMID
PGI alpha-D-Glucose 6-phosphate --> beta-D-Fructose 6-phosphate | D-Glucose 6-phosphate <-> D-Fructose 6-phosphate | cytosol | 5.3.1.9 | GPI | -
FBA beta-D-Fructose 1,6-bisphosphate --> Glycerone phosphate + D-Glyceraldehyde 3-phosphate | D-Fructose 1,6-bisphosphate <-> Glycerone phosphate + D-Glyceraldehyde 3-phosphate | cytosol | 4.1.2.13 | ALDOA or ALDOC or ALDOB | -
TPI D-Glyceraldehyde 3-phosphate --> Glycerone phosphate | Glycerone phosphate <-> D-Glyceraldehyde 3-phosphate | cytosol | 5.3.1.1 | TPI1 | -
GAPD D-Glyceraldehyde 3-phosphate + Orthophosphate + NAD+ --> 3-Phospho-D-glyceroyl phosphate + NADH + H+ | Orthophosphate + NAD + D-Glyceraldehyde 3-phosphate <-> H + NADH + 3-Phospho-D-glyceroyl phosphate | cytosol | 1.2.1.12, 1.2.1.59 | GAPDH or GAPDHS | -
PGK ATP + 3-Phospho-D-glycerate --> ADP + 3-Phospho-D-glyceroyl phosphate | ATP + 3-Phospho-D-glycerate <-> ADP + 3-Phospho-D-glyceroyl phosphate | cytosol | 2.7.2.3, 2.7.2.10 | PGK1 or CRISP3 or PGK2 | -
PGM 2-Phospho-D-glycerate --> 3-Phospho-D-glycerate | 2-Phospho-D-glycerate <-> 3-Phospho-D-glycerate | cytosol | 5.4.2.1, 5.4.2.4 | PGAM1 or PGAM2 or BPGM or PGAM4 | -
ENO 2-Phospho-D-glycerate --> Phosphoenolpyruvate + H2O | 2-Phospho-D-glycerate <-> H2O + Phosphoenolpyruvate | cytosol | 4.2.1.11 | ENO1 or ENO2 or ENO3 | -
PYK ADP + Phosphoenolpyruvate --> ATP + Pyruvate | Phosphoenolpyruvate + ADP + H -> ATP + Pyruvate | cytosol | 2.7.1.40 | PKM or PKLR | -
LDH L (S)-Lactate + NAD+ --> Pyruvate + NADH + H+ | NAD + (S)-Lactate <-> Pyruvate + NADH + H | cytosol | 1.1.1.27, 1.1.1.28 | LDHB or LDHA | -

Genes: GPI, ALDOA, ALDOC, ALDOB, TPI1, GAPDH, GAPDHS, PGK1, CRISP3, PGK2, PGAM1, PGAM2, BPGM, PGAM4, ENO1, ENO2, ENO3, PKM, PKLR, LDHB, LDHA

Subsystem: Glycolysis/gluconeogenesis